SRR9275386.asm1 (Gibbons-Lab/2021_microbiome_course_data): Stickland Reaction
Organism: an organism or community that the file does not name
3 reactions and 2 genes.
The model file names no subsystems; reactions are grouped by the subsystem or pathway that their identifiers have in BiGG, VMH, KEGG or MetaCyc, so a group may be only a fragment of its pathway.

1. Branched-chain-amino-acid transaminase
   (S)-3-Methyl-2-oxopentanoate + L-Glutamate <=> 2-Oxoglutarate + L-Isoleucine  (cytosol)
   Genes: k141_3_47

2. OIVD2E
   (S)-3-Methyl-2-oxopentanoate + CoA + 4 H+ + NAD+ => CO2 + 2-methylbutanoyl-CoA + NADH  (cytosol)

3. VOR2bE
   3-Methyl-2-oxobutanoate + CoA + Oxidized ferredoxin => CO2 + Reduced ferredoxin + H+ + Isobutyryl-CoA  (cytosol)
   Genes: k141_141_115

Genes: k141_3_47, k141_141_115